One subsystem of 645464.3 (emmamglass/Bacterial_Pathogens_GENRE_Database), a genome-scale metabolic model of Campylobacter jejuni subsp. jejuni M1: 21 reactions and 22 genes.
The model file names no subsystems; reactions are grouped by the subsystem or pathway that their identifiers have in BiGG, VMH, KEGG or MetaCyc, so a group may be only a fragment of its pathway.
Identifiers like eac:EAL2_c06740 are KEGG genes, often of other species, which seem to stand in for this genome's matching genes.

1. rxn11665
   Mg-Protoporphyrin IX 13-monomethyl ester + H2O + A ⇌ 13(1)-Hydroxy-Mg-protoporphyrin IX 13-monomethyl ester + AH2  (cytosol)
   Genes: eac:EAL2_c06740

2. rxn11666
   13(1)-Hydroxy-Mg-protoporphyrin IX 13-monomethyl ester + A ⇌ 13(1)-Oxo-Mg-protoporphyrin IX 13-monomethyl ester + AH2  (cytosol)
   Genes: eac:EAL2_c06740

3. rxn11667
   13(1)-Oxo-Mg-protoporphyrin IX 13-monomethyl ester + A ⇌ Divinylprotochlorophyllide + AH2  (cytosol)
   Genes: eac:EAL2_c06740

4. Anaerobic Cobalt Chelatase, EC 4.99.1.3
   Co2+ + Sirohydrochlorin ⇌ Cobalt-precorrin 2 + 2 H+  (cytosol)
   Genes: kal:KALB_1452

5. RXN-10642, EC 4.1.1.37
   UroporphyrinogenI + 4 H+ → CoproporphyrinogenI + 4 CO2  (cytosol)
   Genes: cju:C8J_1186

6. Ferroxidase, Iron Ii:Oxygen Oxidoreductase, EC 1.16.3.1
   O2 + 4 H+ + 4 Fe2+ ⇌ 4 fe3 + 2 H2O  (cytosol)
   Genes: saci:Sinac_7157 or msd:MYSTI_00116

7. S-Adenosyl-L-Methionine:Cobalt-Precorrin-5B (C1)-Methyltransferase, EC 2.1.1.195
   Cobalt-precorrin 5B + S-Adenosyl-L-methionine ⇌ Cobalt-precorrin 6 + S-Adenosyl-homocysteine + H+  (cytosol)
   Genes: pth:PTH_0951 or fpr:FP2_02770 or fpa:FPR_29210

8. rxn07588, EC 2.1.1.-, 2.1.1.132
   S-Adenosyl-L-methionine + Cobalt-precorrin 6B ⇌ Cobalt-precorrin 7 + S-Adenosyl-homocysteine + H+  (cytosol)
   Genes: mmx:MmarC6_1451

9. S-adenosyl-L-methionine:precorrin-4 C11 methyltransferase, EC 2.1.1.133
   Precorrin 4 + S-Adenosyl-L-methionine ⇌ Precorrin 5 + S-Adenosyl-homocysteine + H+  (cytosol)
   Genes: tme:Tmel_0702

10. Precorrin-4 C11-Methyltransferase, EC 2.1.1.133
   Cobalt-precorrin 4 + S-Adenosyl-L-methionine ⇌ Cobalt-precorrin 5 + S-Adenosyl-homocysteine  (cytosol)
   Genes: tme:Tmel_0702

11. (S)-4-Amino-5-oxopentanoate 4,5-aminomutase, EC 5.4.3.8
   L-Glutamate1-semialdehyde ⇌ 5-Aminolevulinate  (cytosol)
   Genes: cju:C8J_0800

12. 5-Aminolevulinate hydro-lyase(adding 5-aminolevulinate and, EC 4.2.1.24
   2 5-Aminolevulinate → 2 H2O + H+ + Porphobilinogen  (cytosol)
   Genes: cjm:CJM1_0968

13. (4-[2-carboxyethyl]-3-[carboxymethyl]pyrrol-2-yl)methyltransferase (hydrolysing), EC 2.5.1.61, 4.3.1.8
   4 Porphobilinogen + H2O → Hydroxymethylbilane + 4 NH3  (cytosol)
   Genes: cju:C8J_0506

14. Hydroxymethylbilane hydro-lyase(cyclizing), EC 4.2.1.75
   Hydroxymethylbilane ⇌ H2O + UroporphyrinogenIII  (cytosol)
   Genes: cjm:CJM1_1057

15. Uroporphyrinogen Iii Decarboxylase, EC 4.1.1.37
   UroporphyrinogenIII + 4 H+ → 4 CO2 + CoproporphyrinogenIII  (cytosol)
   Genes: cju:C8J_1186

16. Coproporphyrinogen-Iii:S-Adenosyl-L-Methionine Oxidoreductase(Decarboxylating), EC 1.3.98.3, 1.3.99.22
   2 S-Adenosyl-L-methionine + CoproporphyrinogenIII ⇌ 2 L-Methionine + ProtoporphyrinogenIX + 2 5'-Deoxyadenosine + 2 CO2  (cytosol)
   Genes: ccoh:SAMEA4530647_0698 or cjm:CJM1_0965 or ccf:YSQ_02505

17. Protoporphyrinogen-IX:oxygen oxidoreductase, EC 1.3.3.4
   3 O2 + 2 ProtoporphyrinogenIX ⇌ 6 H2O + 2 Protoporphyrin  (cytosol)

18. FCLT, EC 4.99.1.1
   Protoporphyrin + Fe2+ ⇌ Heme + 2 H+  (cytosol)
   Genes: cju:C8J_0467

19. Magnesium-protoporphyrin IX chelatase, EC 6.6.1.1
   Mg + H2O + ATP + Protoporphyrin ⇌ Mg-protoporphyrin IX + ADP + Phosphate + 3 H+  (cytosol)
   Genes: psyt:DSAG12_03498

20. Glutamate--Trna Ligase, EC 6.1.1.17, 6.1.1.24
   tRNA-Glu + ATP + L-Glutamate ⇌ L-Glutamyl-tRNA-Glu + PPi + AMP + H+  (cytosol)
   Genes: cjj:CJJ81176_1305 or cju:C8J_0792

21. L-Glutamate-Semialdehyde: Nadp+ Oxidoreductase(L-Glutamyl-Trna(Glu)-Forming), EC 1.2.1.70
   NADPH + H+ + L-Glutamyl-tRNA-Glu ⇌ NADP + L-Glutamate1-semialdehyde + tRNA-Glu  (cytosol)
   Genes: cju:C8J_0503

Subsystem: Porphyrin and chlorophyll metabolism